Gut microbiome atlas model msp_0101: One carbon pool by folate
Organism: Bacteroides sp. CAG:875 & sp. 2789STDY5834845 (metagenomic species pangenome msp_0101)
17 reactions.
The model file names no subsystems; reactions are grouped by the subsystem or pathway that their identifiers have in BiGG, VMH, KEGG or MetaCyc, so a group may be only a fragment of its pathway.

1. 5,6,7,8-Tetrahydrofolate:NAD+ oxidoreductase, EC 1.5.1.3
   NADH + H+ + Dihydrofolate -> NAD + Tetrahydrofolate  (cytosol)

2. Formate:tetrahydrofolate ligase (ADP-forming), EC 3.5.4.9, 6.3.4.3
   ATP + Formate + Tetrahydrofolate -> ADP + Phosphate + 10-Formyltetrahydrofolate  (cytosol)

3. 5,10-Methenyltetrahydrofolate 5-hydrolase(decyclizing), EC 3.5.4.9, 6.3.4.3
   H2O + 5-10-Methenyltetrahydrofolate <-> H+ + 10-Formyltetrahydrofolate  (cytosol)

4. 10-Formyltetrahydrofolate:L-methionyl-tRNA N-formyltransferase, EC 2.1.2.9
   10-Formyltetrahydrofolate + L-Methionyl-tRNA -> H+ + Tetrahydrofolate + N-Formylmethionyl-tRNA  (cytosol)

5. dihydrofolate reductase, EC 1.5.1.3
   2 NADP + Tetrahydrofolate -> 2 NADPH + 2 H+ + Folate  (cytosol)

6. 5,6,7,8-Tetrahydrofolate:NAD+ oxidoreductase, EC 1.5.1.3
   2 NAD + Tetrahydrofolate <-> 2 NADH + 2 H+ + Folate  (cytosol)

7. 5,6,7,8-Tetrahydrofolate:NADP+ oxidoreductase, EC 1.5.1.3
   NADPH + H+ + Dihydrofolate -> NADP + Tetrahydrofolate  (cytosol)

8. 5,10-methylenetetrahydrofolate:NADP+ oxidoreductase, EC 1.5.1.5
   NADP + 5-10-Methylenetetrahydrofolate <-> NADPH + 5-10-Methenyltetrahydrofolate  (cytosol)

9. S-Aminomethyldihydrolipoylprotein:(6S)-tetrahydrofolate, EC 2.1.2.10
   H2O + 5-10-Methenyltetrahydrofolate <-> H+ + 5-Formyltetrahydrofolate  (cytosol)

10. 5-Formyltetrahydrofolate cyclo-ligase (ADP-forming), EC 6.3.3.2
   ATP + 5-Formyltetrahydrofolate -> ADP + Phosphate + 5-10-Methenyltetrahydrofolate  (cytosol)

11. rxn03005, EC 2.1.2.2
   H2O + 5-10-Methenyltetrahydrofolate + GAR -> 2 H+ + Tetrahydrofolate + N-Formyl-GAR  (cytosol)

12. 5-Formyltetrahydrofolate:L-glutamate N-formiminotransferase, EC 2.1.2.5
   L-Glutamate + 5-Formyltetrahydrofolate -> H+ + Tetrahydrofolate + N-Formyl-L-glutamate  (cytosol)

13. 5-methyltetrahydrofolate:NADP+ oxidoreductase, EC 1.5.1.20, 1.7.99.5
   NADPH + H+ + 5-10-Methylenetetrahydrofolate -> NADP + 5-Methyltetrahydrofolate  (cytosol)

14. Dihydrofolate:NAD+ oxidoreductase, EC 1.5.1.3
   NAD + Dihydrofolate -> NADH + H+ + Folate  (cytosol)

15. Dihydrofolate:NADP+ oxidoreductase, EC 1.5.1.3
   NADP + Dihydrofolate -> NADPH + H+ + Folate  (cytosol)

16. 5-Formiminotetrahydrofolate ammonia-lyase (cyclizing), EC 4.3.1.4
   2 H+ + 5-Formiminotetrahydrofolate -> NH3 + 5-10-Methenyltetrahydrofolate  (cytosol)

17. 5-methyltetrahydrofolate:NAD+ oxidoreductase, EC 1.5.1.20
   NADH + H+ + 5-10-Methylenetetrahydrofolate -> NAD + 5-Methyltetrahydrofolate  (cytosol)